De Novo Triacylglycerol Biosynthesis TG(20:0/10:0/14:0) (SMP0026200, PW027075)

Organism: Homo sapiens
Category: Metabolic

Steps
1. NADH + Dihydroxyacetone phosphate + Hydrogen Ion => NAD + Glycerol 3-phosphate; enzyme: Glycerol-3-phosphate dehydrogenase [NAD(+)], cytoplasmic (GPD1)
2. Eicosanoyl-CoA + Glycerol 3-phosphate => Coenzyme A + LPA(20:0/0:0); enzyme: Glycerol-3-phosphate acyltransferase 1, mitochondrial (GPAM)
3. LPA(20:0/0:0) + Decanoyl-CoA => Coenzyme A + PA(20:0/10:0); enzyme: 1-acyl-sn-glycerol-3-phosphate acyltransferase alpha (AGPAT1)
4. Water + PA(20:0/10:0) => DG(20:0/10:0/0:0) + Phosphate; enzyme: Phosphatidate phosphatase LPIN1 (LPIN1)
5. DG(20:0/10:0/0:0) + Tetradecanoyl-CoA => Coenzyme A + TG(20:0/10:0/14:0); enzyme: Diacylglycerol O-acyltransferase 1 (DGAT1)

Linked pathways
Glycolysis via Dihydroxyacetone phosphate

Proteins
Glycerol-3-phosphate acyltransferase 1, mitochondrial (GPAM, Q9HCL2); Glycerol-3-phosphate dehydrogenase [NAD(+)], cytoplasmic (GPD1, P21695); 1-acyl-sn-glycerol-3-phosphate acyltransferase alpha (AGPAT1, Q99943); Diacylglycerol O-acyltransferase 1 (DGAT1, O75907); Phosphatidate phosphatase LPIN1 (LPIN1, Q14693)

Metabolites
Coenzyme A; DG(20:0/10:0/0:0); Decanoyl-CoA; Dihydroxyacetone phosphate; Eicosanoyl-CoA; Glycerol 3-phosphate; Hydrogen Ion; LPA(20:0/0:0); NAD; NADH; PA(20:0/10:0); Phosphate; TG(20:0/10:0/14:0); Tetradecanoyl-CoA; Water

Description
A triglyceride (TG, triacylglycerol, TAG, or triacylglyceride) is an ester derived from glycerol and three fatty acids. Triglycerides are the main constituents of body fat in humans and other animals, as well as vegetable fat. They are also present in the blood to enable the bidirectional transference of adipose fat and blood glucose from the liver, and are a major component of human skin oils. (Wikipedia) De novo biosynthesis of triglycerides is also known as the phosphatidic acid pathway, and it is mainly associated with the liver and adipose tissue. All membrane-localized enzymes are coloured dark green in the image. First, dihydroxyacetone phosphate (or glycerone phosphate) from glycolysis is used by the cytosolic enzyme glycerol-3-phosphate dehydrogenase [NAD(+)] to synthesize sn-glycerol 3-phosphate. Second, the mitochondrial outer membrane enzyme glycerol-3-phosphate acyltransferase esterifies an acyl-group to the sn-1 position of sn-glycerol 3-phosphate to form 1-acyl-sn-glycerol 3-phosphate (lysophosphatidic acid or LPA). The next three steps are localized to the endoplasmic reticulum membrane. The enzyme 1-acyl-sn-glycerol-3-phosphate acyltransferase converts LPA into phosphatidic acid (1,2-diacyl-sn-glycerol 3-phosphate) by esterifying an acyl-group to the sn-2 position of the glycerol backbone. Next, magnesium-dependent phosphatidate phosphatase catalyzes the conversion of phosphatidic acid into diacylglycerol. Last, the enzyme diacylglycerol O-acyltransferase synthesizes triacylglycerol from diacylglycerol and a fatty acyl-CoA.

References
PMID 18238778, PMID 21873652, PMID 16214399, PMID 8944226, PMID 24549054, PMID 7772607, PMID 14702039, PMID 17974005